iHQW-TK_v2 (1) (AlCenme1/SM-GSMM-H.walsbyi): salicylate biosynthesis II
Organism: an organism or community that the file does not name
1 reaction.
The model file names no subsystems; reactions are grouped by the subsystem or pathway that their identifiers have in BiGG, VMH, KEGG or MetaCyc, so a group may be only a fragment of its pathway.

Boundary reactions, extracellular space, both ways: 4-Hydroxybenzaldehyde.